One subsystem of SRR9274953.asm1 (Gibbons-Lab/2021_microbiome_course_data), a genome-scale metabolic model of an organism or community that the file does not name: 3 reactions.
The model file names no subsystems; reactions are grouped by the subsystem or pathway that their identifiers have in BiGG, VMH, KEGG or MetaCyc, so a group may be only a fragment of its pathway.

reaction | equation | compartment | EC | gene rule | PMID
FMN dependent monooxygenase  hexanesulfonate | Flavin mononucleotide reduced C17H21N4O9P + Hexanesulfonate + O2 => FMN C17H19N4O9P + H2O + H+ + Hexanal + Sulfite | cytosol | - | - | -
Sulfite reductase  NADPH2 | 3 H2O + Hydrogen sulfide + 3 NADP+ <=> 5 H+ + 3 NADPH + Sulfite | cytosol | 1.8.1.2 | - | -
FMN dependent monooxygenase  taurine | Flavin mononucleotide reduced C17H21N4O9P + O2 + Taurine => Aminoacetaldehyde C2H5NO + FMN C17H19N4O9P + H2O + H+ + Sulfite | cytosol | - | - | -

Subsystem: Phosphate and sulfur